Pyrimidine metabolism in an organism or community that the file does not name
Subsystem of 1496.3081.PATRIC.KEGGprot.bhi (csbl/cdifficile_diet_interactions), a genome-scale metabolic model of an organism or community that the file does not name. It holds 61 reactions and 57 genes.
The model file names no subsystems; reactions are grouped by the subsystem or pathway that their identifiers have in BiGG, VMH, KEGG or MetaCyc, so a group may be only a fragment of its pathway.
Gene identifiers with a prefix, such as psor:RSJ16_04590, appear to be sequence matches in KEGG and can belong to other species.

1. 2',3'-Cyclic UMP 3'-nucleotidohydrolase (rxn19341_c), EC 3.1.4.16
   2',3'-Cyclic UMP + H2O <-> 3'-UMP + H+  (cytosol)
   Genes: psor:RSJ16_04590 or cck:Ccar_23420 or psor:RSJ16_04585

2. 3'-nucleotidase (3'-UMP) (rxn17767_c), EC 3.1.3.6
   H2O + 3'-UMP -> Uridine + Phosphate  (cytosol)
   Genes: psor:RSJ16_04590 or cck:Ccar_23420 or psor:RSJ16_04585

3. ITP:uridine 5'-phosphotransferase (rxn00715_c), EC 2.7.1.48
   ITP + Uridine <-> H+ + IDP + UMP  (cytosol)
   Genes: cdc:CD196_0498 or ial:IALB_0134

4. ITP:cytidine 5'-phosphotransferase (rxn00707_c), EC 2.7.1.48
   ITP + Cytidine <-> CMP + H+ + IDP  (cytosol)
   Genes: cdc:CD196_0498 or ial:IALB_0134

5. dUTP:uridine 5'-phosphotransferase (rxn01679_c), EC 2.7.1.48
   dUTP + Uridine <-> dUDP + H+ + UMP  (cytosol)
   Genes: cdc:CD196_0498 or ial:IALB_0134

6. dGTP:uridine 5'-phosphotransferase (rxn01370_c), EC 2.7.1.48
   dGTP + Uridine <-> H+ + UMP + dGDP  (cytosol)
   Genes: cdc:CD196_0498 or ial:IALB_0134

7. GTP:uridine 5'-phosphotransferase (rxn38833_c), EC 2.7.1.48
   GTP + Uridine <-> GDP + H+ + UMP  (cytosol)
   Genes: cdc:CD196_0498 or ial:IALB_0134

8. UTP:uridine 5'-phosphotransferase (rxn00712_c), EC 2.7.1.48
   UTP + Uridine <-> UDP + H+ + UMP  (cytosol)
   Genes: cdc:CD196_0498 or ial:IALB_0134

9. dCTP:uridine 5'-phosphotransferase (rxn01674_c), EC 2.7.1.48
   Uridine + dCTP <-> H+ + UMP + dCDP  (cytosol)
   Genes: cdc:CD196_0498 or ial:IALB_0134

10. dTTP:uridine 5'-phosphotransferase (rxn01516_c), EC 2.7.1.48
   Uridine + TTP <-> H+ + UMP + dTDP  (cytosol)
   Genes: cdc:CD196_0498 or ial:IALB_0134

11. ATP:uridine 5'-phosphotransferase (rxn38831_c), EC 2.7.1.48
   ATP + Uridine <-> ADP + H+ + UMP  (cytosol)
   Genes: cdc:CD196_0498 or ial:IALB_0134

12. dATP:uridine 5'-phosphotransferase (rxn01129_c), EC 2.7.1.48
   dATP + Uridine <-> H+ + UMP + dADP  (cytosol)
   Genes: cdc:CD196_0498 or ial:IALB_0134

13. Ump Kinase (rxn32095_c), EC 2.7.4.14, 2.7.4.22, 2.7.4.4
   ATP + H+ + UMP <-> ADP + UDP  (cytosol)
   Genes: cdf:CD630_21380 or cdc:CD196_1736

14. Rxnqt-4150 (rxn31059_c), EC 3.1.3.5
   H2O + UMP -> Phosphate + Uridine  (cytosol)
   Genes: cdf:CD630_25370 or cck:Ccar_23420 or pdh:B9T62_01610 or caqu:CAQU_08040

15. Uridine:Phosphate Alpha-D-Ribosyltransferase (rxn01366_c), EC 2.4.2.2, 2.4.2.3
   Phosphate + Uridine <-> Uracil + Ribose 1-phosphate  (cytosol)
   Genes: cdf:CD630_16600 or pdc:CDIF630_01374

16. deoxyuridine:orthophosphate 2-deoxy-D-ribosyltransferase (rxn01799_c), EC 2.4.2.1, 2.4.2.23, 2.4.2.3
   Deoxyuridine + Phosphate <-> Uracil + deoxyribose-1-phosphate  (cytosol)
   Genes: ols:Olsu_1422 or cdc:CD196_1084 or pdc:CDIF630_01374

17. UMP diphosphorylase (rxn29942_c), EC 2.4.2.9
   Uracil + PRPP -> PPi + H+ + UMP  (cytosol)
   Genes: cdf:CD630_25950 or cdf:CD630_34790

18. Thymidine:Phosphate Deoxy-Alpha-D-Ribosyltransferase (rxn01146_c), EC 2.4.2.2, 2.4.2.4
   Thymidine + Phosphate <-> deoxyribose-1-phosphate + Thymine  (cytosol)
   Genes: cdf:CD630_16600 or pdc:CDIF630_01374

19. 5-Methylcytosine aminohydrolase (rxn01025_c), EC 3.5.4.1
   5-Methylcytosine + H2O + H+ <-> Thymine + NH3  (cytosol)
   Genes: mhu:Mhun_2973 or loki:Lokiarch_40350

20. Cytidine:orthophosphate alpha-D-ribosyltransferase (rxn01648_c), EC 2.4.2.2
   Cytosine + Ribose 1-phosphate -> Phosphate + Cytidine  (cytosol)
   Genes: cdf:CD630_16600 or pdc:CDIF630_01374

21. dCTP:cytidine 5'-phosphotransferase (rxn01705_c), EC 2.7.1.48
   dCTP + Cytidine <-> dCDP + CMP + H+  (cytosol)
   Genes: cdc:CD196_0498 or ial:IALB_0134

22. Cytidylate Kinase (rxn28376_c), EC 2.7.4.14, 2.7.4.25
   ATP + H+ + dCMP <-> ADP + dCDP  (cytosol)
   Genes: cdc:CD196_1736

23. dTTP:cytidine 5'-phosphotransferase (rxn01515_c), EC 2.7.1.48
   TTP + Cytidine <-> dTDP + CMP + H+  (cytosol)
   Genes: cdc:CD196_0498 or ial:IALB_0134

24. Thymidylate Kinase (rxn33672_c), EC 2.7.4.12, 2.7.4.13, 2.7.4.9
   dTMP + ATP + H+ <-> ADP + dTDP  (cytosol)
   Genes: cdf:CD630_35500

25. UTP:cytidine 5'-phosphotransferase (rxn00368_c), EC 2.7.1.48
   UTP + Cytidine <-> UDP + CMP + H+  (cytosol)
   Genes: cdc:CD196_0498 or ial:IALB_0134

26. dUTP:cytidine 5'-phosphotransferase (rxn01706_c), EC 2.7.1.48
   dUTP + Cytidine <-> CMP + H+ + dUDP  (cytosol)
   Genes: cdc:CD196_0498 or ial:IALB_0134

27. dGTP:cytidine 5'-phosphotransferase (rxn01510_c), EC 2.7.1.48
   dGTP + Cytidine <-> CMP + H+ + dGDP  (cytosol)
   Genes: cdc:CD196_0498 or ial:IALB_0134

28. ATP:cytidine 5'-phosphotransferase (rxn00365_c), EC 2.7.1.-, 2.7.1.213, 2.7.1.48
   ATP + Cytidine <-> ADP + CMP + H+  (cytosol)
   Genes: cdc:CD196_0498 or ial:IALB_0134

29. GTP:cytidine 5'-phosphotransferase (rxn00369_c), EC 2.7.1.-, 2.7.1.48
   GTP + Cytidine <-> GDP + CMP + H+  (cytosol)
   Genes: cdc:CD196_0498 or ial:IALB_0134

30. dATP:cytidine 5'-phosphotransferase (rxn01128_c), EC 2.7.1.48
   dATP + Cytidine <-> CMP + H+ + dADP  (cytosol)
   Genes: cdc:CD196_0498 or ial:IALB_0134

31. Cytidine Deaminase (rxn33463_c), EC 3.5.4.5
   H2O + H+ + Cytidine <-> NH3 + Uridine  (cytosol)
   Genes: cdf:CD630_24380

32. 2',3'-Cyclic CMP 3'-nucleotidohydrolase (rxn19340_c), EC 3.1.4.16
   2',3'-Cyclic CMP + H2O <-> 3'-CMP + H+  (cytosol)
   Genes: psor:RSJ16_04590 or cck:Ccar_23420 or psor:RSJ16_04585

33. 3'-nucleotidase (3'-cMP) (rxn17766_c), EC 3.1.3.6
   H2O + 3'-CMP -> Cytidine + Phosphate  (cytosol)
   Genes: psor:RSJ16_04590 or cck:Ccar_23420 or psor:RSJ16_04585

34. Dihydroorotase (rxn35449_c), EC 3.5.2.3
   N-Carbamoyl-L-aspartate + H+ <-> S-Dihydroorotate + H2O  (cytosol)
   Genes: str:Sterm_0675 or cdf:CD630_36430 or cdc:CD196_1398

35. (S)-Dihydroorotate:Nad+ Oxidoreductase (rxn01361_c), EC 1.3.1.14, 1.3.3.2
   NAD + S-Dihydroorotate <-> Orotate + NADH + H+  (cytosol)
   Genes: cdf:CD630_01860 or tsu:Tresu_2513 or abi:Aboo_0832 or roc:HF520_15120

36. OPRT (rxn38243_c), EC 2.4.2.10
   PPi + H+ + Orotidylic acid <-> PRPP + Orotate  (cytosol)
   Genes: cdf:CD630_01870

37. Dihydroorotate Dehydrogenase (Ambiguous) (rxn38082_c), EC 1.3.3.1, 1.3.98.1
   O2 + S-Dihydroorotate -> H2O2 + Orotate  (cytosol)
   Genes: cdc:CD196_1941

38. Dcmp Aminohydrolase (rxn31917_c), EC 3.5.4.12
   dCMP + H2O + H+ <-> dUMP + NH3  (cytosol)
   Genes: cdf:CD630_18990 or cdf:CD630_34770

39. 5'-Nucleotidase (Dump) (rxn29956_c), EC 3.1.3.5
   H2O + dUMP -> Phosphate + Deoxyuridine  (cytosol)
   Genes: cdf:CD630_25370 or cck:Ccar_23420 or pdh:B9T62_01610 or caqu:CAQU_08040

40. Deoxycytidine aminohydrolase (rxn01800_c), EC 3.5.4.14, 3.5.4.5
   H2O + H+ + Deoxycytidine <-> NH3 + Deoxyuridine  (cytosol)
   Genes: cdf:CD630_24380

41. ATP:deoxyuridine 5'-phosphotransferase (rxn01518_c), EC 2.7.1.21
   ATP + Deoxyuridine <-> ADP + H+ + dUMP  (cytosol)

42. 5,10-Methylenetetrahydrofolate,Nadph:Dump C-Methyltransferase (rxn04464_c), EC 2.1.1.148
   5-10-Methylenetetrahydrofolate + dUMP + FADH2 <-> FAD + Tetrahydrofolate + dTMP  (cytosol)
   Genes: cdf:CD630_00540

43. 5'-nucleotidase (dTMP) (rxn29955_c), EC 3.1.3.35, 3.1.3.5
   H2O + dTMP -> Phosphate + Thymidine  (cytosol)
   Genes: cdf:CD630_25370 or cck:Ccar_23420 or pdh:B9T62_01610 or caqu:CAQU_08040

44. Thioredoxin Reductase (Nadph) (rxn32758_c), EC 1.6.4.5, 1.8.1.9
   NADPH + H+ + trdox <-> NADP + trdrd  (cytosol)
   Genes: cdf:CD630_23560 or mcht:MCHIJ_41150 or mkr:MKOR_10210 or chy:CHY_0560 or pdc:CDIF630_01876 or cdf:CD630_21170 or psor:RSJ16_02515

45. Cytosine aminohydrolase (rxn00717_c), EC 3.5.4.1
   Cytosine + H2O + H+ -> Uracil + NH3  (cytosol)
   Genes: mhu:Mhun_2973 or loki:Lokiarch_40350

46. 3-Hydroxypropionate:Nadp+ Oxidoreductase (rxn16149_c), EC 1.1.1.-, 1.1.1.298
   Hydracrylic acid + NADP <-> 3-Oxopropanoate + NADPH + H+  (cytosol)
   Genes: ccun:CCUN_0826

47. CARBPSYN-RXN (rxn38060_c), EC 6.3.5.5
   H2O + 2 ATP + L-Glutamine + H2CO3 -> 2 ADP + Phosphate + L-Glutamate + 2 H+ + Carbamoylphosphate  (cytosol)
   Genes: ctc:CTC_01706 or cdc:CD196_3382 or cdf:CD630_35890 or cdf:CD630_35880 or cdf:CD630_35910 or haxi:HAALTHF_04080n

48. Dihydropyrimidinase (rxn31924_c), EC 3.5.2.2
   Hydrouracil + H2O <-> 3-Ureidopropanoate + H+  (cytosol)
   Genes: cdf:CD630_31780 or cdf:CD630_20830

49. Beta-ureidopropionase (rxn33392_c), EC 3.5.1.6
   H2O + 2 H+ + 3-Ureidopropanoate -> CO2 + NH3 + beta-Alanine  (cytosol)
   Genes: rge:RGE_10000

50. 5,6-Dihydrothymine amidohydrolase (rxn02190_c), EC 3.5.2.2
   Dihydrothymine + H2O <-> 3-Ureidoisobutyrate + H+  (cytosol)
   Genes: cdf:CD630_31780 or cdf:CD630_20830

51. 3-Ureidoisobutyrate amidohydrolase (rxn15490_c), EC 3.5.1.6
   H2O + 2 H+ + 3-Ureidoisobutyrate -> L-3-Amino-isobutyrate + CO2 + NH3  (cytosol)
   Genes: rge:RGE_10000

52. Dutp Pyrophosphatase (rxn32257_c), EC 3.6.1.19, 3.6.1.23
   H2O + dUTP -> PPi + 2 H+ + dUMP  (cytosol)
   Genes: cst:CLOST_0588 or ntr:B0W44_04475 or fat:DVK85_12320 or cdf:CD630_24030

53. ODCase (rxn38244_c), EC 4.1.1.23
   Orotidylic acid + H+ -> CO2 + UMP  (cytosol)
   Genes: cdf:CD630_35920

54. 5'-Nucleotidase (Dcmp) (rxn29952_c), EC 3.1.3.-, 3.1.3.5
   H2O + dCMP -> Deoxycytidine + Phosphate  (cytosol)
   Genes: cdf:CD630_25370 or cck:Ccar_23420 or pdh:B9T62_01610 or caqu:CAQU_08040

55. Cytidine-5'-Monophosphate Phosphohydrolase (rxn32982_c), EC 3.1.3.5, 3.1.3.91
   H2O + CMP -> Phosphate + Cytidine  (cytosol)
   Genes: cdf:CD630_25370 or cck:Ccar_23420 or pdh:B9T62_01610 or caqu:CAQU_08040

56. Cytidylate Kinase (rxn27766_c), EC 2.7.4.14, 2.7.4.25
   ATP + CMP + H+ <-> ADP + CDP  (cytosol)
   Genes: cdc:CD196_1736

57. (Z)-3-ureidoacrylate-peracid amidohydrolase (rxn16794_c), EC 3.5.1.-, 3.5.1.110
   (2Z)-3-(carbamoylamino)prop-2-eneperoxoic acid + H2O <-> (2Z)-3-aminoprop-2-eneperoxoic acid + H+ + Carbamate  (cytosol)
   Genes: nfn:NFRAN_0219

58. Ureidoacrylate Amidohydrolase (rxn16826_c), EC 3.5.1.110
   (2Z)-3-(carbamoylamino)prop-2-enoate + H2O -> (2Z)-3-aminoprop-2-enoate + H+ + Carbamate  (cytosol)
   Genes: nfn:NFRAN_0219

59. P1,P4-Bis(5'-Uridyl)-Tetraphosphate Uridylohydrolase (rxn00714_c), EC 3.6.1.17
   UppppU + H2O -> UTP + H+ + UMP  (cytosol)
   Genes: tth:TT_C1859

60. CTP synthase (rxn33242_c), EC 6.3.4.2
   H2O + ATP + L-Glutamine + UTP -> ADP + Phosphate + L-Glutamate + CTP + 2 H+  (cytosol)
   Genes: hhm:BN341_18130

61. Utp:Ammonia Ligase (Adp-Forming) (rxn32058_c), EC 6.3.4.2
   ATP + NH3 + UTP -> ADP + Phosphate + CTP + 2 H+  (cytosol)
   Genes: hhm:BN341_18130

Genes: psor:RSJ16_04590, cck:Ccar_23420, psor:RSJ16_04585, str:Sterm_0675, cdf:CD630_36430, cdc:CD196_1398, cdf:CD630_18990, cdf:CD630_34770, cdf:CD630_23560, mcht:MCHIJ_41150, mkr:MKOR_10210, chy:CHY_0560, pdc:CDIF630_01876, cdf:CD630_21170, psor:RSJ16_02515, mhu:Mhun_2973, loki:Lokiarch_40350, cdc:CD196_0498, ial:IALB_0134, ols:Olsu_1422, cdc:CD196_1084, pdc:CDIF630_01374, ccun:CCUN_0826, ctc:CTC_01706, cdc:CD196_3382, cdf:CD630_35890, cdf:CD630_35880, cdf:CD630_35910, haxi:HAALTHF_04080n, cdf:CD630_31780, cdf:CD630_20830, cdf:CD630_21380, cdc:CD196_1736, cdf:CD630_01860, tsu:Tresu_2513, abi:Aboo_0832, roc:HF520_15120, cst:CLOST_0588, ntr:B0W44_04475, fat:DVK85_12320, cdf:CD630_24030, cdf:CD630_35500, cdf:CD630_35920, cdf:CD630_16600, cdf:CD630_25370, pdh:B9T62_01610, caqu:CAQU_08040, cdf:CD630_25950, cdf:CD630_34790, cdf:CD630_00540, nfn:NFRAN_0219, hhm:BN341_18130, cdf:CD630_01870, cdf:CD630_24380, rge:RGE_10000, cdc:CD196_1941, tth:TT_C1859